1009464.3 (emmamglass/bacterialvaginosis_interactions): Glyoxylate and dicarboxylate metabolism
Organism: Gardnerella vaginalis HMP9231
3 reactions and 4 genes.
The model file names no subsystems; reactions are grouped by the subsystem or pathway that their identifiers have in BiGG, VMH, KEGG or MetaCyc, so a group may be only a fragment of its pathway.
Gene identifiers with a prefix, such as cgy:CGLY_10085, appear to be sequence matches in KEGG and can belong to other species.

1. Phosphoglycolate Phosphatase, Glyoxysomal, EC 3.1.3.18
   2-Phosphoglycolate + H2O → Glycolate + Phosphate  (cytosol)
   Genes: cgy:CGLY_10085 or gvh:HMPREF9231_0751

2. 1,2-Ethanediol:Nad+ Oxidoreductase, EC 1.1.1.77
   1,2-Ethanediol + NAD ⇌ NADH + H+ + Glycolaldehyde  (cytosol)
   Genes: gvh:HMPREF9231_0868

3. Formyltetrahydrofolate Hydrolase, EC 3.5.1.10
   H2O + 10-Formyltetrahydrofolate ⇌ Formate + H+ + Tetrahydrofolate  (cytosol)
   Genes: hae:halTADL_3051

Genes: cgy:CGLY_10085, gvh:HMPREF9231_0751, gvh:HMPREF9231_0868, hae:halTADL_3051